Lysine degradation in Helicobacter pylori (strain ATCC 700392 / 26695)
Subsystem of Path2Models BMID000000142407, a genome-scale metabolic model of Helicobacter pylori (strain ATCC 700392 / 26695). It holds 1 reaction and 1 gene.
The model assigns no subsystems; reactions are grouped by the KEGG pathway of their KEGG reaction, so a group may be only a fragment of its pathway. Arrows are two-way because the pipeline did not curate directions.

reaction | equation | compartment | EC | gene rule | PMID
MNXR341_i: Acetyl-CoA:acetyl-CoA C-acetyltransferase | CoA + acetoacetyl-CoA(4-) ⇌ 2 acetyl-CoA(4-) | intracellular | 2.3.1.16, 2.3.1.9 | C694_03555 | -